1196169.3 (emmamglass/PATHGENN): Taurine and hypotaurine metabolism
Organism: Listeria monocytogenes serotype 1/2a str. 10-0933
4 reactions and 8 genes.
The model file names no subsystems; reactions are grouped by the subsystem or pathway that their identifiers have in BiGG, VMH, KEGG or MetaCyc, so a group may be only a fragment of its pathway.
The model names genes by KEGG entries, such as achr:C2U31_11105. These are probably homologs, not this organism's own genes.

1. Acetate Kinase (Ec:2.7.2.1) (rxn34299_c), EC 2.7.2.15
   ATP + Acetate <-> Acetylphosphate + ADP  (cytosol)
   Genes: achr:C2U31_11105 or lmn:LM5578_1241 or lmoq:LM6179_2332

2. Acetyl-Coa:Phosphate Acetyltransferase (rxn34298_c), EC 2.3.1.8
   Phosphate + Acetyl-CoA <-> CoA + Acetylphosphate  (cytosol)
   Genes: rtg:NCTC13098_06494 or lmo:lmo2103 or lia:JL58_06030

3. 3-Sulfino-L-alanine carboxy-lyase (rxn01784_c), EC 4.1.1.15, 4.1.1.29
   H+ + 3-Sulfinoalanine -> Hypotaurine + CO2  (cytosol)
   Genes: lmn:LM5578_2629 or lms:LMLG_0963

4. 3-Sulfo-L-Alanine Carboxy-Lyase (Taurine-Forming) (rxn01231_c), EC 4.1.1.-, 4.1.1.15, 4.1.1.29
   H+ + L-Cysteate -> CO2 + Taurine  (cytosol)
   Genes: lmn:LM5578_2629 or lms:LMLG_0963

Genes: achr:C2U31_11105, lmn:LM5578_1241, lmoq:LM6179_2332, rtg:NCTC13098_06494, lmo:lmo2103, lia:JL58_06030, lmn:LM5578_2629, lms:LMLG_0963